Nicotinate and nicotinamide metabolism in an organism or community that the file does not name
Subsystem of universe_cyanobacteria (cdanielmachado/carveme), a genome-scale metabolic model of an organism or community that the file does not name. It holds 3 reactions.
The model file names no subsystems; reactions are grouped by the subsystem or pathway that their identifiers have in BiGG, VMH, KEGG or MetaCyc, so a group may be only a fragment of its pathway.

1. L-aspartate oxidase, EC 1.4.1.21
   L-Aspartate + NAD+ => 2 H+ + Iminoaspartate + NADH  (cytosol)

2. L-aspartate oxidase, EC 1.4.1.21
   L-Aspartate + NADP+ => 2 H+ + Iminoaspartate + NADPH  (cytosol)

3. NAPRTase (rev), EC 2.4.2.11
   H+ + Nicotinate + 5-Phospho-alpha-D-ribose 1-diphosphate <=> Nicotinate D-ribonucleotide + Diphosphate  (cytosol)